bin9_IDBA_re-assembly_contigs.fa_assembly.RAST.mdl (vicru93/Community-scale-metabolic-modelling-in-AD): Propanoate metabolism
Organism: an organism or community that the file does not name
7 reactions and 20 genes.
The model file names no subsystems; reactions are grouped by the subsystem or pathway that their identifiers have in BiGG, VMH, KEGG or MetaCyc, so a group may be only a fragment of its pathway.

- H+ + D-methylmalonyl-CoA → CO2 + Propionyl-CoA in the cytosol. (S)-methylmalonyl-CoA carboxy-lyase (propanoyl-CoA-forming) (EC 4.1.1.41, 7.2.4.3, 4.1.1.94), encoded by bin9_IDBA_re-assembly_contigs.fa_assembly.RAST.CDS.1518_mRNA and bin9_IDBA_re-assembly_contigs.fa_assembly.RAST.CDS.1518. Rhea 21399; KEGG R00923; MetaNetX MNXR101656.
- NADPH + H+ + 2-Oxopropanal ⇌ NADP + Acetol in the cytosol. aldose reductase (methylglyoxal) (EC 1.1.1.-), encoded by bin9_IDBA_re-assembly_contigs.fa_assembly.RAST.CDS.974_mRNA and bin9_IDBA_re-assembly_contigs.fa_assembly.RAST.CDS.974. Rhea 27989, 27988; KEGG R02528; MetaNetX MNXR95788.
- NADH + H+ + Propanal ⇌ NAD + Optal in the cytosol. Propane-1,3-diol:NAD+ 1-oxidoreductase (EC 1.1.1.1, 1.1.1.202), encoded by bin9_IDBA_re-assembly_contigs.fa_assembly.RAST.CDS.432 and bin9_IDBA_re-assembly_contigs.fa_assembly.RAST.CDS.1178_mRNA and bin9_IDBA_re-assembly_contigs.fa_assembly.RAST.CDS.1178 and bin9_IDBA_re-assembly_contigs.fa_assembly.RAST.CDS.432_mRNA. Rhea 50707; KEGG R02377; MetaNetX MNXR95727.
- Acetate + Acetoacetyl-CoA → Acetyl-CoA + Acetoacetate in the cytosol. Acetoacetyl-CoA:acetate CoA-transferase (EC 2.8.3.8, 2.8.3.-), encoded by (bin9_IDBA_re-assembly_contigs.fa_assembly.RAST.CDS.1475 and bin9_IDBA_re-assembly_contigs.fa_assembly.RAST.CDS.1227_mRNA and bin9_IDBA_re-assembly_contigs.fa_assembly.RAST.CDS.1476_mRNA and bin9_IDBA_re-assembly_contigs.fa_assembly.RAST.CDS.1476 and bin9_IDBA_re-assembly_contigs.fa_assembly.RAST.CDS.1227 and bin9_IDBA_re-assembly_contigs.fa_assembly.RAST.CDS.1475_mRNA) or (bin9_IDBA_re-assembly_contigs.fa_assembly.RAST.CDS.1228_mRNA and bin9_IDBA_re-assembly_contigs.fa_assembly.RAST.CDS.1228). Rhea 27809; KEGG R01359; MetaNetX MNXR95193.
- Acetyl-CoA + Oxaloacetate → Pyruvate + Malonyl-CoA in the cytosol. Malonyl-CoA:pyruvate carboxytransferase (EC 2.1.3.1), no gene assigned. KEGG R00353; MetaNetX MNXR106487.
- CoA + 2-Oxobutyrate + 2 Oxidizedferredoxin → CO2 + H+ + Propionyl-CoA + 2 Reducedferredoxin in the cytosol. 2-oxobutanoate:ferredoxin 2-oxidoreductase (CoA-propanoylating) (EC 1.2.7.1, 1.2.7.2), encoded by bin9_IDBA_re-assembly_contigs.fa_assembly.RAST.CDS.795_mRNA and bin9_IDBA_re-assembly_contigs.fa_assembly.RAST.CDS.795 and bin9_IDBA_re-assembly_contigs.fa_assembly.RAST.CDS.322 and bin9_IDBA_re-assembly_contigs.fa_assembly.RAST.CDS.322_mRNA. KEGG R01199; MetaNetX MNXR106860.
- NH3 + 2-Oxobutyrate → 1-Aminocyclopropane-1-carboxylate + H2O in the cytosol. 1-aminocyclopropane-1-carboxylate aminohydrolase (isomerizing) (EC 4.1.99.4, 3.5.99.7), no gene assigned. Rhea 16934, 16936; KEGG R00997; MetaNetX MNXR95217.

Genes: bin9_IDBA_re-assembly_contigs.fa_assembly.RAST.CDS.1518_mRNA, bin9_IDBA_re-assembly_contigs.fa_assembly.RAST.CDS.1518, bin9_IDBA_re-assembly_contigs.fa_assembly.RAST.CDS.974_mRNA, bin9_IDBA_re-assembly_contigs.fa_assembly.RAST.CDS.974, bin9_IDBA_re-assembly_contigs.fa_assembly.RAST.CDS.432, bin9_IDBA_re-assembly_contigs.fa_assembly.RAST.CDS.1178_mRNA, bin9_IDBA_re-assembly_contigs.fa_assembly.RAST.CDS.1178, bin9_IDBA_re-assembly_contigs.fa_assembly.RAST.CDS.432_mRNA, bin9_IDBA_re-assembly_contigs.fa_assembly.RAST.CDS.1475, bin9_IDBA_re-assembly_contigs.fa_assembly.RAST.CDS.1227_mRNA, bin9_IDBA_re-assembly_contigs.fa_assembly.RAST.CDS.1476_mRNA, bin9_IDBA_re-assembly_contigs.fa_assembly.RAST.CDS.1476, bin9_IDBA_re-assembly_contigs.fa_assembly.RAST.CDS.1227, bin9_IDBA_re-assembly_contigs.fa_assembly.RAST.CDS.1475_mRNA, bin9_IDBA_re-assembly_contigs.fa_assembly.RAST.CDS.1228_mRNA, bin9_IDBA_re-assembly_contigs.fa_assembly.RAST.CDS.1228, bin9_IDBA_re-assembly_contigs.fa_assembly.RAST.CDS.795_mRNA, bin9_IDBA_re-assembly_contigs.fa_assembly.RAST.CDS.795, bin9_IDBA_re-assembly_contigs.fa_assembly.RAST.CDS.322, bin9_IDBA_re-assembly_contigs.fa_assembly.RAST.CDS.322_mRNA